One subsystem of Path2Models BMID000000140967, a genome-scale metabolic model of Thermaerobacter marianensis (strain ATCC 700841 / DSM 12885 / JCM 10246 / 7p75a): 5 reactions and 7 genes.
The model assigns no subsystems; reactions are grouped by the KEGG pathway of their KEGG reaction, so a group may be only a fragment of its pathway. Arrows are two-way because the pipeline did not curate directions.

reaction | equation | compartment | EC | gene rule | PMID
L-Alanine:NAD+ oxidoreductase (deaminating) | H2O + L-alanine zwitterion + NAD(+) <=> H(+) + NADH(2-) + NH4(+) + pyruvate | intracellular | 1.4.1.1 | Tmar_1146 or MetaCyc_GHKT_1183_MONOMER | -
L-glutamate:NAD+ oxidoreductase (deaminating) | H2O + NAD(+) + L-glutamate <=> H(+) + NADH(2-) + NH4(+) + 2-oxoglutarate | intracellular | 1.4.1.2, 1.4.1.3, 1.4.1.4 | Tmar_1292 or Tmar_0353 or MetaCyc_GHKT_891_MONOMER or MetaCyc_GHKT_1331_MONOMER | -
(5-L-glutamyl)-peptide:taurine 5-glutamyltransferase | taurine + (5-L-Glutamyl)-peptide <=> a peptide + 5-Glutamyl-taurine | intracellular | 2.3.2.2 | Tmar_1467 | -
ATP:acetate phosphotransferase | acetyl phosphate(2-) + ADP <=> acetate + ATP | intracellular | 2.7.2.1, 2.7.2.15 | - | -
acetyl-CoA:phosphate acetyltransferase | CoA + acetyl phosphate(2-) <=> acetyl-CoA(4-) + phosphate | intracellular | 2.3.1.8 | - | -

Genes: Tmar_1146, MetaCyc_GHKT_1183_MONOMER, Tmar_1292, Tmar_0353, MetaCyc_GHKT_891_MONOMER, MetaCyc_GHKT_1331_MONOMER, Tmar_1467

Subsystem: Taurine and hypotaurine metabolism